AAA028P02 (celawson87/reverseEcology): Glycolysis / Gluconeogenesis
Organism: an organism or community that the file does not name
13 reactions and 13 genes.
The model file names no subsystems; reactions are grouped by the subsystem or pathway that their identifiers have in BiGG, VMH, KEGG or MetaCyc, so a group may be only a fragment of its pathway.

- 2-Phospho-D-glycerate <=> H2O + Phosphoenolpyruvate in the cytosol. 2-Phospho-D-glycerate hydro-lyase (EC 4.2.1.11), encoded by AAA028P02_CDS_1285.
- ATP + Pyruvate <=> ADP + Phosphoenolpyruvate in the cytosol. ATP:pyruvate O2-phosphotransferase (EC 2.7.1.40), encoded by AAA028P02_CDS_1476.
- H2O + NAD + Acetaldehyde => NADH + Acetate + 2 H+ in the cytosol. Acetaldehyde:NAD+ oxidoreductase (EC 1.2.1.3, 1.2.1.5), encoded by AAA028P02_CDS_1714.
- ATP + CoA + Acetate + H+ <=> PPi + AMP + Acetyl-CoA in the cytosol. Acetate:CoA ligase (AMP-forming) (EC 6.2.1.1), encoded by AAA028P02_CDS_1196.
- Oxaloacetate + GTP + H+ => CO2 + GDP + Phosphoenolpyruvate in the cytosol. GTP:oxaloacetate carboxy-lyase (transphosphorylating) (EC 4.1.1.32), encoded by AAA028P02_CDS_1876.
- NAD + Phosphate + Glyceraldehyde3-phosphate <=> NADH + 1,3-Bisphospho-D-glycerate in the cytosol. D-Glyceraldehyde-3-phosphate:NAD+ oxidoreductase(phosphorylating) (EC 1.2.1.12, 1.2.1.59), encoded by AAA028P02_CDS_1488.
- ATP + H+ + 3-Phosphoglycerate <=> ADP + 1,3-Bisphospho-D-glycerate in the cytosol. ATP:3-phospho-D-glycerate 1-phosphotransferase (EC 2.7.2.3), encoded by AAA028P02_CDS_1489.
- 2-Phospho-D-glycerate <=> 3-Phosphoglycerate in the cytosol. 2-Phospho-D-glycerate 2,3-phosphomutase (EC 5.4.2.1, 5.4.2.11, 5.4.2.12), encoded by AAA028P02_CDS_1236.
- D-glucose-6-phosphate <=> beta-D-Glucose 6-phosphate in the cytosol. alpha-D-Glucose 6-phosphate ketol-isomerase (EC 5.1.3.15, 5.3.1.9), encoded by AAA028P02_CDS_1493.
- beta-D-Glucose 6-phosphate <=> D-fructose-6-phosphate in the cytosol. beta-D-Glucose 6-phosphate ketol-isomerase (EC 5.3.1.9), encoded by AAA028P02_CDS_1493.
- Glyceraldehyde3-phosphate <=> Glycerone-phosphate in the cytosol. D-Glyceraldehyde-3-phosphate ketol-isomerase (EC 5.3.1.1), encoded by AAA028P02_CDS_1490.
- Pyruvate + TPP + H+ => CO2 + 2-Hydroxyethyl-ThPP in the cytosol. pyruvate:thiamin diphosphate acetaldehydetransferase (EC 1.2.4.1, 2.2.1.6, 4.1.1.1), encoded by (AAA028P02_CDS_1088 and unknown gene) or (AAA028P02_CDS_1104 and AAA028P02_CDS_1103).
- Lipoamide + 2-Hydroxyethyl-ThPP <=> TPP + S-Acetyldihydrolipoamide in the cytosol. 2-(alpha-Hydroxyethyl)thiamine diphosphate:lipoamide (EC 1.2.4.1), encoded by AAA028P02_CDS_1104 and AAA028P02_CDS_1103.

Genes: AAA028P02_CDS_1285, AAA028P02_CDS_1714, AAA028P02_CDS_1493, AAA028P02_CDS_1876, AAA028P02_CDS_1088, AAA028P02_CDS_1104, AAA028P02_CDS_1103, AAA028P02_CDS_1488, AAA028P02_CDS_1196, AAA028P02_CDS_1236, AAA028P02_CDS_1476, AAA028P02_CDS_1489, AAA028P02_CDS_1490